Klebsiella_pneumoniae_subsp._pneumoniae_HS11286_Metacyc (JunGeng/Microbiota-D3), a genome-scale metabolic model of Klebsiella pneumoniae subsp. pneumoniae HS11286: subsystems with one or two reactions (part 6 of 6)

superpathway of UDP-glucose-derived O-antigen building blocks biosynthesis
1. UDP-glucose 4-epimerase;UDP-galactose 4-epimerase;UDP-D-glucose/UDP-D-galactose 4-epimerase;UDP-glucose-4-epimerase, EC 5.1.3.2
   UDP-alpha-D-glucose <=> UDP-alpha-D-galactose  (system)
   Genes: KPHS_15950

UDP-alpha-D-galactose biosynthesis
1. UDP-glucose 4-epimerase;UDP-galactose 4-epimerase;UDP-D-glucose/UDP-D-galactose 4-epimerase;UDP-glucose-4-epimerase, EC 5.1.3.2
   UDP-alpha-D-glucose <=> UDP-alpha-D-galactose  (system)
   Genes: KPHS_15950

mycolyl-arabinogalactan-peptidoglycan complex biosynthesis
1. UDP-glucose 4-epimerase;UDP-galactose 4-epimerase;UDP-D-glucose/UDP-D-galactose 4-epimerase;UDP-glucose-4-epimerase, EC 5.1.3.2
   UDP-alpha-D-glucose <=> UDP-alpha-D-galactose  (system)
   Genes: KPHS_15950

L-homomethionine biosynthesis
1. methionine-oxo-acid transaminase;methionine-glutamine aminotransferase;methionine transaminase, EC 2.6.1.88
   2-Oxo-carboxylates + L-methionine => Amino-Acids-20 + 4-(methylsulfanyl)-2-oxobutanoate  (system)
   Genes: KPHS_02780 or KPHS_14830 or KPHS_23350

ethylene biosynthesis III (microbes)
1. methionine-oxo-acid transaminase;methionine-glutamine aminotransferase;methionine transaminase, EC 2.6.1.88
   2-Oxo-carboxylates + L-methionine => Amino-Acids-20 + 4-(methylsulfanyl)-2-oxobutanoate  (system)
   Genes: KPHS_02780 or KPHS_14830 or KPHS_23350
2. superoxide dismutase, EC 1.15.1.1
   2 H+ + 2 superoxide => hydrogen peroxide + oxygen  (system)
   Genes: KPHS_00690 or KPHS_29660 or KPHS_29760

dimethylsulfoniopropanoate biosynthesis III (algae)
1. methionine-oxo-acid transaminase;methionine-glutamine aminotransferase;methionine transaminase, EC 2.6.1.88
   2-Oxo-carboxylates + L-methionine => Amino-Acids-20 + 4-(methylsulfanyl)-2-oxobutanoate  (system)
   Genes: KPHS_02780 or KPHS_14830 or KPHS_23350

L-ascorbate biosynthesis V
1. UDP-glucuronate 4-epimerase;UDP-D-glucuronic acid 4-epimerase, EC 5.1.3.6
   UDP-alpha-D-glucuronate <=> UDP-alpha-D-galacturonate  (system)
   Genes: KPHS_35510

UDP-alpha-D-galacturonate biosynthesis I (from UDP-D-glucuronate)
1. UDP-glucuronate 4-epimerase;UDP-D-glucuronic acid 4-epimerase, EC 5.1.3.6
   UDP-alpha-D-glucuronate <=> UDP-alpha-D-galacturonate  (system)
   Genes: KPHS_35510

3-methylthiopropanoate biosynthesis
1. acireductone dioxygenase [nickel(II)-requiring];1,2-dihydroxy-5-(methylthio)pent-1-en-3-one:oxygen oxidoreductase (formate- and CO-forming), EC 1.13.11.53
   1,2-dihydroxy-5-(methylsulfanyl)pent-1-en-3-one + oxygen => carbon monoxide + 3-(methylsulfanyl)propanoate + formate + H+  (system)
   Genes: KPHS_14810

rosmarinic acid biosynthesis I
1. L-tyrosine transaminase;tyrosine aminotransferase;L-tyrosine:2-oxoglutarate aminotransferase, EC 2.6.1.27, 2.6.1.5, 2.6.1.57
   2-oxoglutarate + L-tyrosine <=> L-glutamate + 3-(4-hydroxyphenyl)pyruvate  (system)
   Genes: KPHS_18360 or KPHS_23390

L-tyrosine degradation V (Stickland reaction)
1. L-tyrosine transaminase;tyrosine aminotransferase;L-tyrosine:2-oxoglutarate aminotransferase, EC 2.6.1.27, 2.6.1.5, 2.6.1.57
   2-oxoglutarate + L-tyrosine <=> L-glutamate + 3-(4-hydroxyphenyl)pyruvate  (system)
   Genes: KPHS_18360 or KPHS_23390

4-hydroxybenzoate biosynthesis I (eukaryotes)
1. L-tyrosine transaminase;tyrosine aminotransferase;L-tyrosine:2-oxoglutarate aminotransferase, EC 2.6.1.27, 2.6.1.5, 2.6.1.57
   2-oxoglutarate + L-tyrosine <=> L-glutamate + 3-(4-hydroxyphenyl)pyruvate  (system)
   Genes: KPHS_18360 or KPHS_23390

(S)-reticuline biosynthesis I
1. L-tyrosine transaminase;tyrosine aminotransferase;L-tyrosine:2-oxoglutarate aminotransferase, EC 2.6.1.27, 2.6.1.5, 2.6.1.57
   2-oxoglutarate + L-tyrosine <=> L-glutamate + 3-(4-hydroxyphenyl)pyruvate  (system)
   Genes: KPHS_18360 or KPHS_23390

atromentin biosynthesis
1. L-tyrosine transaminase;tyrosine aminotransferase;L-tyrosine:2-oxoglutarate aminotransferase, EC 2.6.1.27, 2.6.1.5, 2.6.1.57
   2-oxoglutarate + L-tyrosine <=> L-glutamate + 3-(4-hydroxyphenyl)pyruvate  (system)
   Genes: KPHS_18360 or KPHS_23390

L-tyrosine degradation IV (to 4-methylphenol)
1. L-tyrosine transaminase;tyrosine aminotransferase;L-tyrosine:2-oxoglutarate aminotransferase, EC 2.6.1.27, 2.6.1.5, 2.6.1.57
   2-oxoglutarate + L-tyrosine <=> L-glutamate + 3-(4-hydroxyphenyl)pyruvate  (system)
   Genes: KPHS_18360 or KPHS_23390

L-tyrosine degradation III
1. L-tyrosine transaminase;tyrosine aminotransferase;L-tyrosine:2-oxoglutarate aminotransferase, EC 2.6.1.27, 2.6.1.5, 2.6.1.57
   2-oxoglutarate + L-tyrosine <=> L-glutamate + 3-(4-hydroxyphenyl)pyruvate  (system)
   Genes: KPHS_18360 or KPHS_23390

4-hydroxyphenylpyruvate biosynthesis
1. L-tyrosine transaminase;tyrosine aminotransferase;L-tyrosine:2-oxoglutarate aminotransferase, EC 2.6.1.27, 2.6.1.5, 2.6.1.57
   2-oxoglutarate + L-tyrosine <=> L-glutamate + 3-(4-hydroxyphenyl)pyruvate  (system)
   Genes: KPHS_18360 or KPHS_23390

L-tyrosine degradation I
1. L-tyrosine transaminase;tyrosine aminotransferase;L-tyrosine:2-oxoglutarate aminotransferase, EC 2.6.1.27, 2.6.1.5, 2.6.1.57
   2-oxoglutarate + L-tyrosine <=> L-glutamate + 3-(4-hydroxyphenyl)pyruvate  (system)
   Genes: KPHS_18360 or KPHS_23390

L-tyrosine degradation II
1. L-tyrosine transaminase;tyrosine aminotransferase;L-tyrosine:2-oxoglutarate aminotransferase, EC 2.6.1.27, 2.6.1.5, 2.6.1.57
   2-oxoglutarate + L-tyrosine <=> L-glutamate + 3-(4-hydroxyphenyl)pyruvate  (system)
   Genes: KPHS_18360 or KPHS_23390

propane degradation II
1. isopropanol dehydrogenase;propan-2-ol dehydrogenase
   propan-2-ol + NAD+ <=> acetone + NADH + H+  (system)
   Genes: KPHS_20270 or KPHS_40620

propane degradation I
1. isopropanol dehydrogenase;propan-2-ol dehydrogenase
   propan-2-ol + NAD+ <=> acetone + NADH + H+  (system)
   Genes: KPHS_20270 or KPHS_40620

ectoine degradation
1. diaminobutyrate aminotransferase;L-2,4-diaminobutyrate:2-ketoglutarate 4-aminotransferase;diaminobutyrate--2-oxoglutarate transaminase;diaminobutyratemdash2-oxoglutarate transaminase;diaminobutyrate-2-oxoglutarate transaminase;L-2,4-diaminobutyrate aminotransferase, EC 2.6.1.76
   2-oxoglutarate + L-2,4-diaminobutanoate <=> L-glutamate + L-aspartate 4-semialdehyde  (system)
   Genes: KPHS_27560

pyoverdine I biosynthesis
1. diaminobutyrate aminotransferase;L-2,4-diaminobutyrate:2-ketoglutarate 4-aminotransferase;diaminobutyrate--2-oxoglutarate transaminase;diaminobutyratemdash2-oxoglutarate transaminase;diaminobutyrate-2-oxoglutarate transaminase;L-2,4-diaminobutyrate aminotransferase, EC 2.6.1.76
   2-oxoglutarate + L-2,4-diaminobutanoate <=> L-glutamate + L-aspartate 4-semialdehyde  (system)
   Genes: KPHS_27560

gamma-resorcylate degradation I
1. gamma-resorcylate decarboxylase, EC 4.1.1.103
   gamma-resorcylate + H+ <=> CO2 + resorcinol  (system)
   Genes: KPHS_01250

gamma-resorcylate degradation II
1. gamma-resorcylate decarboxylase, EC 4.1.1.103
   gamma-resorcylate + H+ <=> CO2 + resorcinol  (system)
   Genes: KPHS_01250

rutin degradation
1. quercetin 2,3-dioxygenase, EC 1.13.11.24
   quercetin + oxygen => 2-protocatechuoylphloroglucinolcarboxylate + carbon monoxide  (system)
   Genes: KPHS_46660 or KPHS_49560

sucrose degradation V (sucrose alpha-glucosidase)
1. triose phosphate isomerase;D-glyceraldehyde-3-phosphate aldose-ketose-isomerase;triosephosphate isomerase;triose-phosphate isomerase, EC 5.3.1.1
   D-glyceraldehyde 3-phosphate <=> glycerone phosphate  (system)
   Genes: KPHS_51710

Methanobacterium thermoautotrophicum biosynthetic metabolism
1. pyruvate carboxylase, EC 6.4.1.1
   ATP + hydrogencarbonate + pyruvate => ADP + oxaloacetate + H+ + phosphate  (system)
   Genes: KPHS_07410
2. phosphoenolpyruvate carboxylase, EC 4.1.1.31
   hydrogencarbonate + phosphoenolpyruvate => oxaloacetate + phosphate  (system)
   Genes: KPHS_00980

L-ornithine degradation II (Stickland reaction)
1. pyrroline-5-carboxylate reductase;PCA reductase, EC 1.5.1.2
   (S)-1-pyrroline-5-carboxylate + NADH-P-OR-NOP + 2 H+ => NAD(P)+ + L-proline  (system)
   Genes: KPHS_10670

L-arginine degradation VI (arginase 2 pathway)
1. pyrroline-5-carboxylate reductase;PCA reductase, EC 1.5.1.2
   (S)-1-pyrroline-5-carboxylate + NADH-P-OR-NOP + 2 H+ => NAD(P)+ + L-proline  (system)
   Genes: KPHS_10670

L-proline biosynthesis II (from arginine)
1. pyrroline-5-carboxylate reductase;PCA reductase, EC 1.5.1.2
   (S)-1-pyrroline-5-carboxylate + NADH-P-OR-NOP + 2 H+ => NAD(P)+ + L-proline  (system)
   Genes: KPHS_10670
2. L-ornithine carbamoyltransferase;ornithine carbamoyltransferase, catabolic, EC 2.1.3.3
   carbamoyl phosphate + L-ornithine <=> L-citrulline + H+ + phosphate  (system)
   Genes: KPHS_05120

trehalose biosynthesis I
1. trehalose-6-phosphate synthase;UDP-glucose:D-glucose-6-phosphate 1-alpha-D-glucosyltransferase, EC 2.4.1.15
   UDP-alpha-D-glucose + D-glucose-6-phosphate => H+ + alpha,alpha-trehalose 6-phosphate + UDP  (system)
   Genes: KPHS_34130
2. trehalose-6-phosphate phosphatase, EC 3.1.3.12
   alpha,alpha-trehalose 6-phosphate + H2O => phosphate + alpha,alpha-trehalose  (system)
   Genes: KPHS_34140

trehalose biosynthesis III
1. trehalose-6-phosphate phosphatase, EC 3.1.3.12
   alpha,alpha-trehalose 6-phosphate + H2O => phosphate + alpha,alpha-trehalose  (system)
   Genes: KPHS_34140

trehalose biosynthesis II
1. trehalose-6-phosphate phosphatase, EC 3.1.3.12
   alpha,alpha-trehalose 6-phosphate + H2O => phosphate + alpha,alpha-trehalose  (system)
   Genes: KPHS_34140

hydroxymethylpyrimidine salvage
1. HMP kinase;4-amino-2-methyl-5-hydroxymethylpyrimidine kinase;hydroxymethylpyrimidine (HMP) kinase, EC 2.7.1.49
   ATP + 4-amino-2-methyl-5-pyrimidinemethanol => ADP + 4-amino-2-methyl-5-(phosphooxymethyl)pyrimidine + H+  (system)
   Genes: KPHS_36100 or KPHS_38340
2. 4-amino-2-methyl-5-phosphomethylpyrimidine kinase;HMP-P kinase;4-amino-2-methyl-5-hydroxymethylpyrimidine phosphate kinase;hydroxymethylpyrimidine phosphate (HMP-P) kinase, EC 2.7.4.7
   4-amino-2-methyl-5-(phosphooxymethyl)pyrimidine + ATP => ADP + 4-amino-2-methyl-5-(diphosphooxymethyl)pyrimidine  (system)
   Genes: KPHS_36100

4-amino-2-methyl-5-diphosphomethylpyrimidine biosynthesis
1. phosphomethylpyrimidine synthase, EC 4.1.99.17
   5-amino-1-(5-phospho-beta-D-ribosyl)imidazole + S-Adenosyl-L-methionine => 4-amino-2-methyl-5-(phosphooxymethyl)pyrimidine + carbon monoxide + 5'-deoxyadenosine + formate + L-methionine + 3 H+  (system)
   Genes: KPHS_02130
2. 4-amino-2-methyl-5-phosphomethylpyrimidine kinase;HMP-P kinase;4-amino-2-methyl-5-hydroxymethylpyrimidine phosphate kinase;hydroxymethylpyrimidine phosphate (HMP-P) kinase, EC 2.7.4.7
   4-amino-2-methyl-5-(phosphooxymethyl)pyrimidine + ATP => ADP + 4-amino-2-methyl-5-(diphosphooxymethyl)pyrimidine  (system)
   Genes: KPHS_36100

NAD phosphorylation and transhydrogenation
1. NAD(P) transhydrogenase;pyridine nucleotide transhydrogenase, EC 7.1.1.1
   NADH + NADP+ => NAD+ + NADPH  (system)
   Genes: KPHS_24330 or KPHS_24340
2. NAD kinase;NAD(+) kinase, EC 2.7.1.23
   ATP + NAD+ => ADP + NADP+ + H+  (system)
   Genes: KPHS_40550

L-cysteine biosynthesis IX (Trichomonas vaginalis)
1. phosphoserine transaminase;phosphoserine aminotransferase;3-phosphoserine aminotransferase, EC 2.6.1.52
   2-oxoglutarate + 3-phospho-L-serine <=> 3-phosphooxypyruvate + L-glutamate  (system)
   Genes: KPHS_18150
2. D-3-phosphoglycerate dehydrogenase, EC 1.1.1.95
   3-phospho-D-glycerate + NAD+ <=> 3-phosphooxypyruvate + NADH + H+  (system)
   Genes: KPHS_14740 or KPHS_44120

PRPP biosynthesis
1. ribose-phosphate pyrophosphokinase;ribose-phosphate diphosphokinase, EC 2.7.6.1
   ATP + ribose-5-phosphate <=> AMP + H+ + 5-phospho-alpha-D-ribose 1-diphosphate  (system)
   Genes: KPHS_32370

glycine biosynthesis IV
1. L-threonine aldolase, EC 4.1.2.48, 4.1.2.5
   L-threonine => acetaldehyde + glycine  (system)
   Genes: KPHS_17800

L-threonine degradation V
1. L-threonine ammonia-lyase;threonine deaminase;threonine dehydratase;L-threonine deaminase, EC 4.3.1.19
   L-threonine => 2-oxobutanoate + ammonium  (system)
   Genes: KPHS_01180 or KPHS_33020

thiosulfate disproportionation IV (rhodanese)
1. thiosulfate sulfurtransferase;thiosulfate-sulfurtransferase;thiosulfite-cleaving enzyme, EC 2.8.1.1
   hydrogen cyanide + thiosulfate => thiocyanate + 2 H+ + sulfite  (system)
   Genes: KPHS_39230 or KPHS_40670 or KPHS_49430

fermentation to 2-methylbutanoate
1. propionate CoA-transferase;propanoate-CoA transferase, EC 2.8.3.1
   acetyl-CoA + propanoate <=> acetate + propanoyl-CoA  (system)
   Genes: KPHS_26360

beta-alanine biosynthesis II
1. propionyl-CoA synthetase;propanoate:CoA ligase (AMP-forming);propionate-CoA ligase, EC 6.2.1.17
   ATP + coenzyme A + propanoate => AMP + diphosphate + propanoyl-CoA  (system)
   Genes: KPHS_03180

acyl-CoA hydrolysis
1. acyl-CoA thioesterase, EC 3.1.2.2
   Saturated-Fatty-Acyl-CoA + H2O => coenzyme A + CPD66-39 + H+  (system)
   Genes: KPHS_12210

thiamine salvage I
1. thiamine kinase, EC 2.7.1.89
   ATP + thiamine => ADP + H+ + thiamine phosphate  (system)
   Genes: KPHS_19820
2. thiamine-monophosphate kinase;thiamine monophosphate kinase, EC 2.7.4.16
   ATP + thiamine phosphate => ADP + thiamine diphosphate  (system)
   Genes: KPHS_11090

thiamine diphosphate biosynthesis IV (eukaryotes)
1. TMP diphosphorylase;thiamine-phosphate diphosphorylase;thiamine monophosphate pyrophosphorylase;thiamine phosphate synthase, EC 2.5.1.3
   4-amino-2-methyl-5-(diphosphooxymethyl)pyrimidine + H+ + 4-methyl-5-(2-phosphooxyethyl)thiazole => diphosphate + thiamine phosphate  (system)
   Genes: KPHS_02120

thiamine diphosphate biosynthesis II (Bacillus)
1. thiamine-monophosphate kinase;thiamine monophosphate kinase, EC 2.7.4.16
   ATP + thiamine phosphate => ADP + thiamine diphosphate  (system)
   Genes: KPHS_11090

3-dimethylallyl-4-hydroxybenzoate biosynthesis
1. prephenate dehydrogenase, EC 1.3.1.12
   NAD+ + prephenate => CO2 + NADH + 3-(4-hydroxyphenyl)pyruvate  (system)
   Genes: KPHS_39920

L-phenylalanine biosynthesis III (cytosolic, plants)
1. prephenate dehydratase, EC 4.2.1.51
   prephenate + H+ <=> CO2 + 3-phenyl-2-oxopropanoate + H2O  (system)
   Genes: KPHS_39900

N-acetyl-D-galactosamine degradation
1. 6-phosphotagatose kinase;D-tagatose-6-phosphate kinase, EC 2.7.1.144
   ATP + D-tagatofuranose 6-phosphate => ADP + H+ + D-tagatofuranose 1,6-bisphosphate  (system)
   Genes: KPHS_00750 or KPHS_31750 or KPHS_46810
2. tagatose-1,6-bisphosphate aldolase;D-tagatose-1,6-bisphosphate aldolase;D-tagatose-1,6-diphosphate aldolase, EC 4.1.2.40
   D-tagatofuranose 1,6-bisphosphate => glycerone phosphate + D-glyceraldehyde 3-phosphate  (system)
   Genes: KPHS_20890 or KPHS_46800 or KPHS_46840

D-galactosamine and N-acetyl-D-galactosamine degradation
1. 6-phosphotagatose kinase;D-tagatose-6-phosphate kinase, EC 2.7.1.144
   ATP + D-tagatofuranose 6-phosphate => ADP + H+ + D-tagatofuranose 1,6-bisphosphate  (system)
   Genes: KPHS_00750 or KPHS_31750 or KPHS_46810
2. tagatose-1,6-bisphosphate aldolase;D-tagatose-1,6-bisphosphate aldolase;D-tagatose-1,6-diphosphate aldolase, EC 4.1.2.40
   D-tagatofuranose 1,6-bisphosphate => glycerone phosphate + D-glyceraldehyde 3-phosphate  (system)
   Genes: KPHS_20890 or KPHS_46800 or KPHS_46840

chitin biosynthesis
1. phosphoglucomutase;alpha-phosphoglucomutase, EC 5.4.2.2
   alpha-D-glucopyranose 1-phosphate <=> D-glucose-6-phosphate  (system)
   Genes: KPHS_15440
2. phosphohexose isomerase;phosphoglucose isomerase;glucose-6-phosphate isomerase;Glucose-6-phosphate isomerase;glucose 6-phosphate isomerase, EC 5.3.1.9
   D-glucose-6-phosphate <=> beta-D-fructofuranose 6-phosphate  (system)
   Genes: KPHS_02470

glycogen degradation II
1. phosphoglucomutase;alpha-phosphoglucomutase, EC 5.4.2.2
   alpha-D-glucopyranose 1-phosphate <=> D-glucose-6-phosphate  (system)
   Genes: KPHS_15440

streptomycin biosynthesis
1. phosphoglucomutase;alpha-phosphoglucomutase, EC 5.4.2.2
   alpha-D-glucopyranose 1-phosphate <=> D-glucose-6-phosphate  (system)
   Genes: KPHS_15440
2. myo-inositol 2-dehydrogenase, EC 1.1.1.18
   myo-inositol + NAD+ <=> scyllo-inosose + NADH + H+  (system)
   Genes: KPHS_05290 or KPHS_13160
   Evidence: PMID 20133360

starch degradation III
1. phosphoglucomutase;alpha-phosphoglucomutase, EC 5.4.2.2
   alpha-D-glucopyranose 1-phosphate <=> D-glucose-6-phosphate  (system)
   Genes: KPHS_15440

starch degradation V
1. phosphoglucomutase;alpha-phosphoglucomutase, EC 5.4.2.2
   alpha-D-glucopyranose 1-phosphate <=> D-glucose-6-phosphate  (system)
   Genes: KPHS_15440

dissimilatory sulfate reduction II (to thiosulfate)
1. sulfate adenylyltransferase;ATP sulfurylase, EC 2.7.7.4
   ATP + H+ + sulfate <=> adenosine 5'-phosphosulfate + diphosphate  (system)
   Genes: KPHS_41880 or KPHS_41890

dissimilatory sulfate reduction I (to hydrogen sufide))
1. sulfate adenylyltransferase;ATP sulfurylase, EC 2.7.7.4
   ATP + H+ + sulfate <=> adenosine 5'-phosphosulfate + diphosphate  (system)
   Genes: KPHS_41880 or KPHS_41890

assimilatory sulfate reduction II
1. sulfate adenylyltransferase;ATP sulfurylase, EC 2.7.7.4
   ATP + H+ + sulfate <=> adenosine 5'-phosphosulfate + diphosphate  (system)
   Genes: KPHS_41880 or KPHS_41890

sulfite oxidation III
1. sulfate adenylyltransferase;ATP sulfurylase, EC 2.7.7.4
   ATP + H+ + sulfate <=> adenosine 5'-phosphosulfate + diphosphate  (system)
   Genes: KPHS_41880 or KPHS_41890

N-methylpyrrolidone degradation
1. succinate semialdehyde dehydrogenase, NAD+-dependent;succinate-semialdehyde dehydrogenase (NAD+), EC 1.2.1.24
   NAD+ + succinate semialdehyde + H2O => NADH + 2 H+ + succinate  (system)
   Genes: KPHS_18920 or KPHS_25650 or KPHS_26270

4-aminobutanoate degradation IV
1. succinate semialdehyde dehydrogenase, NAD+-dependent;succinate-semialdehyde dehydrogenase (NAD+), EC 1.2.1.24
   NAD+ + succinate semialdehyde + H2O => NADH + 2 H+ + succinate  (system)
   Genes: KPHS_18920 or KPHS_25650 or KPHS_26270

superpathway of phospholipid biosynthesis II (plants)
1. phosphatidylserine synthase;CDP-diacylglycerol:L-serine O-phophatidyltransferase, EC 2.7.8.8
   CDP-DAG + L-serine <=> CMP + 1,2-diacyl-sn-glycero-3-phospho-L-serine + H+  (system)
   Genes: KPHS_39800

phosphatidylethanolamine biosynthesis I
1. phosphatidylserine synthase;CDP-diacylglycerol:L-serine O-phophatidyltransferase, EC 2.7.8.8
   CDP-DAG + L-serine <=> CMP + 1,2-diacyl-sn-glycero-3-phospho-L-serine + H+  (system)
   Genes: KPHS_39800

cardiolipin biosynthesis II
1. CDP-diacylglycerol glycerol-3-phosphate 3-phosphatidyltransferase;phosphatidylglycerophosphate synthase;CDP-diacylglycerol--glycerol-3-phosphate 3-phosphatidyltransferase;phosphatidylglycerolphosphate synthase, EC 2.7.8.5
   CDP-DAG + sn-glycerol 3-phosphate => CMP + 1-(3-sn-phosphatidyl)-sn-glycerol 3-phosphate + H+  (system)
   Genes: KPHS_34310
2. phosphatidylglycerophosphatase;phosphatidylglycerolphosphate phosphatase, EC 3.1.3.27
   1-(3-sn-phosphatidyl)-sn-glycerol 3-phosphate + H2O => L-1-PHOSPHATIDYL-GLYCEROL + phosphate  (system)
   Genes: KPHS_11100 or KPHS_21810 or KPHS_39560

cardiolipin biosynthesis III
1. CDP-diacylglycerol glycerol-3-phosphate 3-phosphatidyltransferase;phosphatidylglycerophosphate synthase;CDP-diacylglycerol--glycerol-3-phosphate 3-phosphatidyltransferase;phosphatidylglycerolphosphate synthase, EC 2.7.8.5
   CDP-DAG + sn-glycerol 3-phosphate => CMP + 1-(3-sn-phosphatidyl)-sn-glycerol 3-phosphate + H+  (system)
   Genes: KPHS_34310
2. phosphatidylglycerophosphatase;phosphatidylglycerolphosphate phosphatase, EC 3.1.3.27
   1-(3-sn-phosphatidyl)-sn-glycerol 3-phosphate + H2O => L-1-PHOSPHATIDYL-GLYCEROL + phosphate  (system)
   Genes: KPHS_11100 or KPHS_21810 or KPHS_39560

phosphatidylglycerol biosynthesis I (plastidic)
1. CDP-diacylglycerol glycerol-3-phosphate 3-phosphatidyltransferase;phosphatidylglycerophosphate synthase;CDP-diacylglycerol--glycerol-3-phosphate 3-phosphatidyltransferase;phosphatidylglycerolphosphate synthase, EC 2.7.8.5
   CDP-DAG + sn-glycerol 3-phosphate => CMP + 1-(3-sn-phosphatidyl)-sn-glycerol 3-phosphate + H+  (system)
   Genes: KPHS_34310
2. phosphatidylglycerophosphatase;phosphatidylglycerolphosphate phosphatase, EC 3.1.3.27
   1-(3-sn-phosphatidyl)-sn-glycerol 3-phosphate + H2O => L-1-PHOSPHATIDYL-GLYCEROL + phosphate  (system)
   Genes: KPHS_11100 or KPHS_21810 or KPHS_39560

phosphatidylglycerol biosynthesis II (non-plastidic)
1. CDP-diacylglycerol glycerol-3-phosphate 3-phosphatidyltransferase;phosphatidylglycerophosphate synthase;CDP-diacylglycerol--glycerol-3-phosphate 3-phosphatidyltransferase;phosphatidylglycerolphosphate synthase, EC 2.7.8.5
   CDP-DAG + sn-glycerol 3-phosphate => CMP + 1-(3-sn-phosphatidyl)-sn-glycerol 3-phosphate + H+  (system)
   Genes: KPHS_34310
2. phosphatidylglycerophosphatase;phosphatidylglycerolphosphate phosphatase, EC 3.1.3.27
   1-(3-sn-phosphatidyl)-sn-glycerol 3-phosphate + H2O => L-1-PHOSPHATIDYL-GLYCEROL + phosphate  (system)
   Genes: KPHS_11100 or KPHS_21810 or KPHS_39560

peptidoglycan biosynthesis I (meso-diaminopimelate containing)
1. phospho-N-acetylmuramoyl-pentapeptide-transferase, EC 2.7.8.13
   UDP-N-acetyl-alpha-D-muramoyl-L-alanyl-gamma-D-glutamyl-meso-2,6-diaminopimeloyl-D-alanyl-D-alanine + di-trans,octa-cis-undecaprenyl phosphate => undecaprenyldiphospho-N-acetylmuramoyl-L-alanyl-gamma-D-glutamyl-meso-2,6-diaminopimeloyl-D-alanyl-D-alanine + UMP  (system)
   Genes: KPHS_08070
2. N-acetylglucosaminyl transferase, EC 2.4.1.227
   undecaprenyldiphospho-N-acetylmuramoyl-L-alanyl-gamma-D-glutamyl-meso-2,6-diaminopimeloyl-D-alanyl-D-alanine + UDP-N-acetyl-alpha-D-glucosamine <=> ditrans,octacis-undecaprenyldiphospho-[(N-acetyl-beta-D-glucosaminyl)-(1,4)-]-N-acetyl-alpha-D-muramoyl-L-alanyl-gamma-D-glutamyl-meso-2,6-diaminopimeloyl-D-alanyl-D-alanine + H+ + UDP  (system)
   Genes: KPHS_08100

pyruvate fermentation to acetate VI
1. succinyl-CoA synthetase (ADP-forming);succinate-CoA ligase;Succinyl-CoA ligase;succinyl-CoA ligase, EC 6.2.1.5
   ATP + coenzyme A + succinate <=> ADP + phosphate + succinyl-CoA  (system)
   Genes: KPHS_15710 or KPHS_15720

sulfolactate degradation II
1. phosphate acetyltransferase;phosphotransacetylase, EC 2.3.1.8
   acetyl-CoA + phosphate <=> acetyl phosphate + coenzyme A  (system)
   Genes: KPHS_37550 or KPHS_38620 or KPHS_42750

sulfoacetaldehyde degradation I
1. phosphate acetyltransferase;phosphotransacetylase, EC 2.3.1.8
   acetyl-CoA + phosphate <=> acetyl phosphate + coenzyme A  (system)
   Genes: KPHS_37550 or KPHS_38620 or KPHS_42750

vindoline and vinblastine biosynthesis
1. strictosidine glucosidase;strictosidine beta-glucosidase, EC 3.2.1.105
   3-alpha(S)-strictosidine + H2O => D-Glucose + strictosidine-aglycone  (system)
   Genes: KPHS_41430

ajmaline and sarpagine biosynthesis
1. strictosidine glucosidase;strictosidine beta-glucosidase, EC 3.2.1.105
   3-alpha(S)-strictosidine + H2O => D-Glucose + strictosidine-aglycone  (system)
   Genes: KPHS_41430

styrene degradation
1. phenylacetaldehyde dehydrogenase, EC 1.2.1.39
   NAD+ + phenylacetaldehyde + H2O <=> NADH + phenylacetate + 2 H+  (system)
   Genes: KPHS_23640 or KPHS_44270

phenylethylamine degradation II
1. phenylacetaldehyde dehydrogenase, EC 1.2.1.39
   NAD+ + phenylacetaldehyde + H2O <=> NADH + phenylacetate + 2 H+  (system)
   Genes: KPHS_23640 or KPHS_44270

1,5-anhydrofructose degradation
1. phosphohexose isomerase;phosphoglucose isomerase;glucose-6-phosphate isomerase;Glucose-6-phosphate isomerase;glucose 6-phosphate isomerase, EC 5.3.1.9
   D-glucose-6-phosphate <=> beta-D-fructofuranose 6-phosphate  (system)
   Genes: KPHS_02470
2. phosphomannose isomerase;mannose-6-phosphate isomerase, EC 5.3.1.8
   D-mannose-6-phosphate <=> beta-D-fructofuranose 6-phosphate  (system)
   Genes: KPHS_24190

D-sorbitol biosynthesis I
1. phosphohexose isomerase;phosphoglucose isomerase;glucose-6-phosphate isomerase;Glucose-6-phosphate isomerase;glucose 6-phosphate isomerase, EC 5.3.1.9
   D-glucose-6-phosphate <=> beta-D-fructofuranose 6-phosphate  (system)
   Genes: KPHS_02470
2. sorbitol-6-phosphatase;sorbitol-6-phosphate phosphatase, EC 3.1.3.50
   D-sorbitol 6-phosphate + H2O => phosphate + D-sorbitol  (system)
   Genes: KPHS_21410 or KPHS_36000 or KPHS_37510

GDP-mannose biosynthesis
1. phosphohexose isomerase;phosphoglucose isomerase;glucose-6-phosphate isomerase;Glucose-6-phosphate isomerase;glucose 6-phosphate isomerase, EC 5.3.1.9
   D-glucose-6-phosphate <=> beta-D-fructofuranose 6-phosphate  (system)
   Genes: KPHS_02470
2. phosphomannose isomerase;mannose-6-phosphate isomerase, EC 5.3.1.8
   D-mannose-6-phosphate <=> beta-D-fructofuranose 6-phosphate  (system)
   Genes: KPHS_24190

sucrose biosynthesis III
1. phosphohexose isomerase;phosphoglucose isomerase;glucose-6-phosphate isomerase;Glucose-6-phosphate isomerase;glucose 6-phosphate isomerase, EC 5.3.1.9
   D-glucose-6-phosphate <=> beta-D-fructofuranose 6-phosphate  (system)
   Genes: KPHS_02470

spermidine biosynthesis I
1. spermidine synthase, EC 2.5.1.16
   putrescine + S-adenosyl 3-(methylsulfanyl)propylamine <=> S-methyl-5'-thioadenosine + H+ + spermidine  (system)
   Genes: KPHS_08480

spermine and spermidine degradation I
1. spermidine N1-acetyltransferase, EC 2.3.1.57
   acetyl-CoA + spermidine => coenzyme A + N1-acetylspermidine + H+  (system)
   Genes: KPHS_24950
   Evidence: PMID 16756494

superpathway of coenzyme A biosynthesis III (mammals)
1. pantothenate kinase, EC 2.7.1.33
   ATP + (R)-pantothenate => (R)-4'-phosphopantothenate + ADP + H+  (system)
   Genes: KPHS_01930

phosphopantothenate biosynthesis II
1. pantothenate kinase, EC 2.7.1.33
   ATP + (R)-pantothenate => (R)-4'-phosphopantothenate + ADP + H+  (system)
   Genes: KPHS_01930

D-sorbitol degradation II
1. sorbitol-6-phosphate 2-dehydrogenase, EC 1.1.1.140
   D-sorbitol 6-phosphate + NAD+ <=> 6-O-phosphonato-D-fructose + NADH + H+  (system)
   Genes: KPHS_02410 or KPHS_41110

L-sorbose degradation
1. sorbitol-6-phosphate 2-dehydrogenase, EC 1.1.1.140
   D-sorbitol 6-phosphate + NAD+ <=> 6-O-phosphonato-D-fructose + NADH + H+  (system)
   Genes: KPHS_02410 or KPHS_41110

D-cycloserine biosynthesis
1. serine acetyltransferase;serine O-acetyltransferase, EC 2.3.1.30
   acetyl-CoA + L-serine => O-acetyl-L-serine + coenzyme A  (system)
   Genes: KPHS_51110

seleno-amino acid biosynthesis (plants)
1. serine acetyltransferase;serine O-acetyltransferase, EC 2.3.1.30
   acetyl-CoA + L-serine => O-acetyl-L-serine + coenzyme A  (system)
   Genes: KPHS_51110

superpathway of ornithine degradation
1. ornithine decarboxylase, EC 4.1.1.17
   L-ornithine + H+ => CO2 + putrescine  (system)
   Genes: KPHS_44680

putrescine biosynthesis III
1. ornithine decarboxylase, EC 4.1.1.17
   L-ornithine + H+ => CO2 + putrescine  (system)
   Genes: KPHS_44680

L-citrulline degradation
1. L-ornithine carbamoyltransferase;ornithine carbamoyltransferase, catabolic, EC 2.1.3.3
   carbamoyl phosphate + L-ornithine <=> L-citrulline + H+ + phosphate  (system)
   Genes: KPHS_05120

sedoheptulose bisphosphate bypass
1. sedoheptulose-1,7-bisphosphate aldolase;sedoheptulose bisphosphate aldolase
   glycerone phosphate + D-erythrose 4-phosphate <=> D-sedoheptulose 1,7-bisphosphate  (system)
   Genes: KPHS_44200

guadinomine B biosynthesis
1. 6-dehydroguadinomine B 6-hydroxylase
   2-oxoglutarate + 6-dehydroguadinomine B + oxygen => CO2 + guadinomine B + succinate  (system)
   Genes: KPHS_25880
   Evidence: PMID 23030602

2'-deoxymugineic acid phytosiderophore biosynthesis
1. methionine adenosyltransferase;S-adenosylmethionine synthetase;S-adenosylmethionine synthase, EC 2.5.1.6
   ATP + L-methionine + H2O => diphosphate + phosphate + S-Adenosyl-L-methionine  (system)
   Genes: KPHS_44440

S-adenosyl-L-methionine biosynthesis
1. methionine adenosyltransferase;S-adenosylmethionine synthetase;S-adenosylmethionine synthase, EC 2.5.1.6
   ATP + L-methionine + H2O => diphosphate + phosphate + S-Adenosyl-L-methionine  (system)
   Genes: KPHS_44440

ethylene biosynthesis I (plants)
1. methionine adenosyltransferase;S-adenosylmethionine synthetase;S-adenosylmethionine synthase, EC 2.5.1.6
   ATP + L-methionine + H2O => diphosphate + phosphate + S-Adenosyl-L-methionine  (system)
   Genes: KPHS_44440

10,13-epoxy-11-methyl-octadecadienoate biosynthesis
1. cis-vaccenate 11-methyltransferase
   S-Adenosyl-L-methionine + Vaccenoyl-Lipid => S-adenosyl-L-homocysteine + E-11-methyl-12-octadec-12-enoate-lipid + H+  (system)
   Genes: KPHS_05730
   Evidence: PMID 25092314
2. (E)-11-methyl-12-octadec-12-enoate hydroxylase/cyclase
   an oxidized electron carrier + E-11-methyl-12-octadec-12-enoate-lipid + oxygen => A(H2) + H2O + a [glycerolipid]-10,13-epoxy-11-methyl-octadecadienoate  (system)
   Genes: KPHS_05750

aldoxime degradation
1. nicotinamidase;nicotinamide amidase, EC 3.5.1.19
   nicotinamide + H2O => ammonium + nicotinate  (system)
   Genes: KPHS_20940

1-chloro-2-nitrobenzene degradation
1. 1-chloro-2-nitrobenzene dioxygenase, EC 1.14.12.23
   1-chloro-2-nitrobenzene + NADH + oxygen => 3-chlorocatechol + NAD+ + nitrite  (system)
   Genes: KPHS_44330
   Evidence: PMID 21602392

N-acetylglucosamine degradation II
1. N-acetylglucosamine kinase;N-acetyl-D-glucosamine kinase, EC 2.7.1.59
   ATP + N-Acetyl-D-glucosamine => ADP + N-Acetyl-D-glucosamine 6-phosphate + H+  (system)
   Genes: KPHS_20000

myo-inositol degradation II
1. myo-inositol 2-dehydrogenase, EC 1.1.1.18
   myo-inositol + NAD+ <=> scyllo-inosose + NADH + H+  (system)
   Genes: KPHS_05290 or KPHS_13160
   Evidence: PMID 20133360

myo-, chiro- and scyllo-inositol degradation
1. myo-inositol 2-dehydrogenase, EC 1.1.1.18
   myo-inositol + NAD+ <=> scyllo-inosose + NADH + H+  (system)
   Genes: KPHS_05290 or KPHS_13160
   Evidence: PMID 20133360

anthranilate degradation II (aerobic)
1. 2-aminobenzoyl-CoA monooxygenase/reductase, EC 1.14.13.40
   anthraniloyl-CoA + 2 NADH-P-OR-NOP + oxygen + 2 H+ => 2-amino-5-oxocyclohex-1-enecarboxyl-CoA + 2 NAD(P)+ + H2O  (system)
   Genes: KPHS_27050

S-methyl-L-methionine cycle
1. homocysteine S-methyltransferase;S-methylmethionine homocysteine methyltransferase;S-methyl-L-methionine:homocysteine S-methyltransferase;S-methylmethionine:homocysteine S-methyltransferase, EC 2.1.1.10
   S-methyl-L-methionine + L-homocysteine => 2 L-methionine + H+  (system)
   Genes: KPHS_10480

S-methyl-5'-thioadenosine degradation IV
1. 5'-methylthioadenosine nucleosidase;MTA nucleosidase, EC 3.2.2.16
   S-methyl-5'-thioadenosine + H2O => adenine + 5-(methylsulfanyl)-alpha-D-ribose  (system)
   Genes: KPHS_09080

formate assimilation into 5,10-methylenetetrahydrofolate
1. NADP-dependent methylene tetrahydrofolate dehydrogenase;NADP+-dependent methylenetetrahydrofolate dehydrogenase;NADP-dependent methylenetetrahydrofolate dehydrogenase;5,10-methylenetetrahydrofolate:NADP+ oxidoreductase, EC 1.5.1.5
   (-)CH2H4folate + NADP+ <=> 5-10-METHENYL-THF-GLU-N + NADPH  (system)
   Genes: KPHS_12330
2. methenyl tetrahydrofolate cyclohydrolase;methenyltetrahydrofolate cyclohydrolase;5,10-methenyltetrahydrofolate 5-hydrolase (decyclizing);5,10-methenyl-tetrahydropteroyl-[gamma-Glu] 5-hydrolase (decyclizing), EC 3.5.4.9
   5-10-METHENYL-THF-GLU-N + H2O <=> FORMYL-THF-GLU-N + H+  (system)
   Genes: KPHS_12330

methanol oxidation to formaldehyde II
1. methanol dehydrogenase;formaldehyde reductase, EC 1.1.1.244
   methanol + NAD+ <=> formaldehyde + NADH + H+  (system)
   Genes: KPHS_22030 or KPHS_46210

3-hydroxy-L-homotyrosine biosynthesis
1. 2-(4-hydroxybenzyl)-malate synthase
   acetyl-CoA + 3-(4-hydroxyphenyl)pyruvate + H2O => coenzyme A + 2-(4-hydroxybenzyl)-malate + H+  (system)
   Genes: KPHS_40910
   Evidence: PMID 22998630

beta-(1,4)-mannan degradation
1. phosphomannose isomerase;mannose-6-phosphate isomerase, EC 5.3.1.8
   D-mannose-6-phosphate <=> beta-D-fructofuranose 6-phosphate  (system)
   Genes: KPHS_24190

L-ascorbate biosynthesis I (L-galactose pathway)
1. phosphomannose isomerase;mannose-6-phosphate isomerase, EC 5.3.1.8
   D-mannose-6-phosphate <=> beta-D-fructofuranose 6-phosphate  (system)
   Genes: KPHS_24190

mannitol biosynthesis
1. phosphomannose isomerase;mannose-6-phosphate isomerase, EC 5.3.1.8
   D-mannose-6-phosphate <=> beta-D-fructofuranose 6-phosphate  (system)
   Genes: KPHS_24190
2. mannitol-1-phosphatase;mannose-1-phosphate phosphatase, EC 3.1.3.22
   D-mannitol 1-phosphate + H2O => D-mannitol + phosphate  (system)
   Genes: KPHS_21410 or KPHS_36000 or KPHS_37510

beta-1,4-D-mannosyl-N-acetyl-D-glucosamine degradation
1. phosphomannose isomerase;mannose-6-phosphate isomerase, EC 5.3.1.8
   D-mannose-6-phosphate <=> beta-D-fructofuranose 6-phosphate  (system)
   Genes: KPHS_24190

D-mannose degradation
1. phosphomannose isomerase;mannose-6-phosphate isomerase, EC 5.3.1.8
   D-mannose-6-phosphate <=> beta-D-fructofuranose 6-phosphate  (system)
   Genes: KPHS_24190

mannitol degradation II
1. phosphomannose isomerase;mannose-6-phosphate isomerase, EC 5.3.1.8
   D-mannose-6-phosphate <=> beta-D-fructofuranose 6-phosphate  (system)
   Genes: KPHS_24190

mannitol degradation I
1. mannitol-1-phosphate 5-dehydrogenase, EC 1.1.1.17
   D-mannitol 1-phosphate + NAD+ <=> beta-D-fructofuranose 6-phosphate + NADH + H+  (system)
   Genes: KPHS_51030
   Evidence: PMID 9309770

bis(guanylyl molybdenum cofactor) biosynthesis
1. bis(molybdenum cofactor) synthase
   molybdopterin + MoO2-molybdopterin cofactor + H+ => bis(molybdenum cofactor) + H2O  (system)
   Genes: KPHS_00160
   Evidence: PMID 24003231
2. bis(molybdenum cofactor) guanylyltransferase, EC 2.7.7.77
   bis(molybdenum cofactor) + 2 GTP + 2 H+ => bis(guanylyl molybdopterin) cofactor + 2 diphosphate  (system)
   Genes: KPHS_00160
   Evidence: PMID 24003231

phytol degradation
1. 2-enoyl thioester reductase;phytenoyl-CoA reductase, EC 1.3.1.38
   phytenoyl-CoA + NADPH + H+ => phytanoyl-CoA + NADP+  (system)
   Genes: KPHS_44290
   Evidence: PMID 15866875, 21683154

crotonyl-CoA/ethylmalonyl-CoA/hydroxybutyryl-CoA cycle (engineered)
1. malate synthase;malate synthase G;Malate synthase G GlcB;malate synthase A, EC 2.3.3.9
   acetyl-CoA + glyoxylate + H2O => coenzyme A + (S)-malate + H+  (system)
   Genes: KPHS_02290

glycolate and glyoxylate degradation II
1. malate synthase;malate synthase G;Malate synthase G GlcB;malate synthase A, EC 2.3.3.9
   acetyl-CoA + glyoxylate + H2O => coenzyme A + (S)-malate + H+  (system)
   Genes: KPHS_02290

L-lysine degradation X
1. lysine decarboxylase;L-lysine decarboxylase, EC 4.1.1.18
   L-lysine + H+ => cadaverine + CO2  (system)
   Genes: KPHS_09330 or KPHS_13090

L-lysine degradation I
1. lysine decarboxylase;L-lysine decarboxylase, EC 4.1.1.18
   L-lysine + H+ => cadaverine + CO2  (system)
   Genes: KPHS_09330 or KPHS_13090

bisucaberin biosynthesis
1. lysine decarboxylase;L-lysine decarboxylase, EC 4.1.1.18
   L-lysine + H+ => cadaverine + CO2  (system)
   Genes: KPHS_09330 or KPHS_13090

desferrioxamine E biosynthesis
1. lysine decarboxylase;L-lysine decarboxylase, EC 4.1.1.18
   L-lysine + H+ => cadaverine + CO2  (system)
   Genes: KPHS_09330 or KPHS_13090

desferrioxamine B biosynthesis
1. lysine decarboxylase;L-lysine decarboxylase, EC 4.1.1.18
   L-lysine + H+ => cadaverine + CO2  (system)
   Genes: KPHS_09330 or KPHS_13090

lupanine biosynthesis
1. lysine decarboxylase;L-lysine decarboxylase, EC 4.1.1.18
   L-lysine + H+ => cadaverine + CO2  (system)
   Genes: KPHS_09330 or KPHS_13090